2702.165 (emmamglass/Gardnerella_Pangenome): Selenocompound metabolism
Organism: Gardnerella vaginalis
6 reactions and 16 genes.
The model file names no subsystems; reactions are grouped by the subsystem or pathway that their identifiers have in BiGG, VMH, KEGG or MetaCyc, so a group may be only a fragment of its pathway.
The model names genes by KEGG entries, such as abq:ABAZ39_06030. These are probably homologs, not this organism's own genes.

1. ATP:selenate adenylyltransferase (rxn23129_c), EC 2.7.7.4
   Selenate + ATP <-> PPi + Adenylylselenate  (cytosol)
   Genes: abq:ABAZ39_06030 or gak:X907_0578 or azt:TSH58p_03810 or rpd:RPD_1153 or pmob:HG718_01310 or rpe:RPE_1761

2. CHLREDRAFT_179884 aminotransferase-like protein [SP:A8JGE3_CHLRE] (rxn34306_c), EC 4.4.1.16
   Selenocysteine + AH2 <-> Selenide + L-Alanine + A  (cytosol)
   Genes: gvh:HMPREF9231_1026 or cuj:CUL131002_1183c or rvi:RVIR1_05940

3. Hydrogen selenide:NADP+ oxidoreductase (rxn32752_c), EC 1.8.1.-, 1.8.1.9
   Selenite + 3 NADPH + 4 H+ <-> 3 H2O + 3 NADP + Selenide  (cytosol)
   Genes: gvg:HMPREF0421_20118 or psyh:D0S48_18060 or cmr:Cycma_1744 or tsm:ASU32_13775

4. 5-methyltetrahydropteroyltri-L-glutamate:L-selenohomocysteine Se-methyltransferase (rxn16206_c), EC 2.1.1.13, 2.1.1.14
   5-Methyltetrahydropteroyltri-L-glutamate + Selenohomocysteine <-> Tetrahydropteroyltri-L-glutamate + Selenomethionine  (cytosol)
   Genes: gvh:HMPREF9231_0819 or daa:AKL17_2636

5. Selenomethionine:tRNAMet ligase (AMP-forming) (rxn06781_c), EC 6.1.1.10
   Selenomethionine + ATP + 2 H+ + tRNA(Met) <-> Selenomethionyl-tRNA(Met) + PPi + AMP  (cytosol)
   Genes: gvg:HMPREF0421_20283

6. methaneselenol:NADP+ oxidoreductase (rxn16213_c), EC 1.8.1.9
   Methylselenic acid + 2 NADPH + 3 H+ <-> Methaneselenol + 2 H2O + 2 NADP  (cytosol)
   Genes: gvg:HMPREF0421_20118 or psyh:D0S48_18060 or cmr:Cycma_1744 or tsm:ASU32_13775